One subsystem of GCA_000024265.1 (dienerlab/2026_strain_course), a genome-scale metabolic model of an organism or community that the file does not name: 23 reactions and 3 genes.

reaction | equation | compartment | EC | gene rule | PMID
acetyl-CoA:oxaloacetate C-acetyltransferase (thioester-hydrolysing) | H2O + Acetyl-CoA + Oxaloacetate -> H+ + CoA + Citrate | cytosol | 2.3.3.3, 2.3.3.16, 2.3.3.1 | - | -
citrate hydroxymutase | Citrate <-> Isocitrate | cytosol | 4.2.1.3 | CP001726_1_2329 | -
Isocitrate:NADP+ oxidoreductase (decarboxylating) | NADP + Isocitrate -> CO2 + 2-Oxoglutarate + NADPH | cytosol | 1.1.1.42 | CP001726_1_1456 or CP001726_1_2330 | -
Isocitrate:NADP+ oxidoreductase (decarboxylating) | NADP + Isocitrate <-> H+ + NADPH + Oxalosuccinate | cytosol | 1.1.1.42 | CP001726_1_1456 or CP001726_1_2330 | -
oxalosuccinate carboxy-lyase (2-oxoglutarate-forming) | H+ + Oxalosuccinate -> CO2 + 2-Oxoglutarate | cytosol | 1.1.1.42 | CP001726_1_1456 or CP001726_1_2330 | -
Isocitrate:NADP+ oxidoreductase | NADP + D-threo-Isocitric acid <-> H+ + NADPH + Oxalosuccinate | cytosol | 1.1.1.42 | CP001726_1_1456 or CP001726_1_2330 | -
Isocitrate:NADP+ oxidoreductase | NADP + D-erythro-Isocitric acid <-> H+ + NADPH + Oxalosuccinate | cytosol | 1.1.1.42 | CP001726_1_1456 or CP001726_1_2330 | -
isocitrate hydro-lyase (cis-aconitate-forming) | Isocitrate <-> H2O + cis-Aconitate | cytosol | 4.2.1.3 | CP001726_1_2329 | -
citrate hydro-lyase (cis-aconitate-forming) | Citrate <-> H2O + cis-Aconitate | cytosol | 4.2.1.3 | CP001726_1_2329 | -
isocitrate hydro-lyase (cis-aconitate-forming) | D-threo-Isocitric acid <-> H2O + cis-Aconitate | cytosol | 4.2.1.3 | CP001726_1_2329 | -
isocitrate hydro-lyase (cis-aconitate-forming) | D-erythro-Isocitric acid <-> H2O + cis-Aconitate | cytosol | 4.2.1.3 | CP001726_1_2329 | -
citrate hydroxymutase | Citrate <-> D-threo-Isocitric acid | cytosol | 4.2.1.3 | CP001726_1_2329 | -
Isocitrate:NADP+ oxidoreductase (decarboxylating) | NADP + D-threo-Isocitric acid -> CO2 + 2-Oxoglutarate + NADPH | cytosol | 1.1.1.42 | CP001726_1_1456 or CP001726_1_2330 | -
citrate hydroxymutase | Citrate <-> D-erythro-Isocitric acid | cytosol | 4.2.1.3 | CP001726_1_2329 | -
Isocitrate:NADP+ oxidoreductase (decarboxylating) | NADP + D-erythro-Isocitric acid -> CO2 + 2-Oxoglutarate + NADPH | cytosol | 1.1.1.42 | CP001726_1_1456 or CP001726_1_2330 | -
(S)-malate hydro-lyase (fumarate-forming) | L-Malate <-> H2O + Fumarate | cytosol | 4.2.1.2 | - | -
fumarate reductase | Fumarate + Menaquinol 8 -> Succinate + Menaquinone 8 | cytosol | 1.3.5.1 | - | -
fumarate reductase complex (i.e. FRD, involved in anaerobic respiration, repressed in aerobic respiration) | Succinate + Ubiquinone-8 -> Fumarate + Ubiquinol-8 | cytosol | 1.3.5.1 | - | -
fumarate reductase | Fumarate + 2-Demethylmenaquinol 8 -> Succinate + 2-Demethylmenaquinone 8 | cytosol | 1.3.5.1 | - | -
Succinic dehydrogenase | Succinate + Ubiquinone-6 -> Fumarate + Ubiquinol-6 | cytosol | 1.3.5.1 | - | -
fumarate reductase | Fumarate + Menaquinol6 -> Succinate + Menaquinone6 | cytosol | 1.3.5.1 | - | -
succinate dehydrogenase (menaquinol 7:0 proton) | Fumarate [cytosol] + mql7 [extracellular space] <-> Succinate [cytosol] + Menaquinone 7 [extracellular space] | several | 1.3.5.1 | - | -
succinate dehydrogenase (methylmenaquinol 7: 0proton) | Fumarate [cytosol] + methymenaquinol 7 [extracellular space] -> Succinate [cytosol] + methylmenaquinone 7 [extracellular space] | several | 1.3.5.1 | - | -

Subsystem: TCA cycle VII (acetate-producers)